Murein Biosynthesis in an organism or community that the file does not name
Subsystem of NP_bin_8_pep (JianfengLiu1/Biohydrogen_GEMs_iMeta), a genome-scale metabolic model of an organism or community that the file does not name. It holds 11 reactions and 5 genes.
The model file names no subsystems; reactions are grouped by the subsystem or pathway that their identifiers have in BiGG, VMH, KEGG or MetaCyc, so a group may be only a fragment of its pathway.

- H2O + Two linked disacharide pentapeptide and tripeptide murein units (uncrosslinked, middle of chain) -> D-Alanine + Two linked disacharide tetrapeptide and tripeptide murein units (uncrosslinked, middle of chain) in the periplasm. Murein D,D-carboxypeptidase (murein5p3p) (periplasm) (EC 3.4.16.4), encoded by NP_bin_8_GM000523 or NP_bin_8_GM001165.
- 2 Undecaprenyl-diphospho-N-acetylmuramoyl-(N-acetylglucosamine)-L-ala-D-glu-meso-2,6-diaminopimeloyl-D-ala-D-ala [cytosol] -> 2 H+ [cytosol] + Two linked disacharide pentapeptide murein units (uncrosslinked, middle of chain) [periplasm] + 2 Undecaprenyl diphosphate [cytosol]. Murein polymerizing transglycosylase, encoded by NP_bin_8_GM000298 or NP_bin_8_GM001123.
- Two linked disacharide pentapeptide murein units (uncrosslinked, middle of chain) -> D-Alanine + Two disacharide linked murein units, pentapeptide crosslinked tetrapeptide (A2pm->D-ala) (middle of chain) in the periplasm. Murein crosslinking transpeptidase 1A:(A2pm->D-ala) (periplasm), encoded by NP_bin_8_GM001131.
- H2O + Two disacharide linked murein units, pentapeptide crosslinked tetrapeptide (A2pm->D-ala) (middle of chain) -> D-Alanine + Two disacharide linked murein units, tetrapeptide corsslinked tetrapeptide (A2pm->D-ala) (middle of chain) in the periplasm. Murein D,D-carboxypeptidase (murein5px4p) (periplasm) (EC 3.4.16.4), encoded by NP_bin_8_GM000523 or NP_bin_8_GM001165.
- Two linked disacharide pentapeptide murein units (uncrosslinked, middle of chain) -> D-Alanyl-D-alanine + Two disacharide linked murein units, pentapeptide corsslinked tripeptide (A2pm->A2pm) (middle of chain) in the periplasm. Murein crosslinking transpeptidase 1B:(A2pm->A2pm) (periplasm), encoded by NP_bin_8_GM001131.
- H2O + Two disacharide linked murein units, pentapeptide corsslinked tripeptide (A2pm->A2pm) (middle of chain) -> D-Alanyl-D-alanine + Two disacharide linked murein units, tripeptide crosslinked tripeptide (A2pm->A2pm) (middle of chain) in the periplasm. Murein L,D-carboxypeptidase (murein5px3p) (periplasm) (EC 3.4.17.13), no gene assigned.
- H2O + Two linked disacharide pentapeptide murein units (uncrosslinked, middle of chain) -> D-Alanine + Two linked disacharide pentapeptide and tetrapeptide murein units (uncrosslinked, middle of chain) in the periplasm. Murein D,D-carboxypeptidase (murein5p5p) (periplasm) (EC 3.4.16.4), encoded by NP_bin_8_GM000523 or NP_bin_8_GM001165.
- H2O + Two linked disacharide pentapeptide and tetrapeptide murein units (uncrosslinked, middle of chain) -> D-Alanine + Two linked disacharide tetrapeptide murein units (uncrosslinked, middle of chain) in the periplasm. Murein D,D-carboxypeptidase (murein5p4p) (periplasm) (EC 3.4.16.4), encoded by NP_bin_8_GM000523 or NP_bin_8_GM001165.
- Two linked disacharide pentapeptide murein units (uncrosslinked, middle of chain) [periplasm] + Undecaprenyl-diphospho-N-acetylmuramoyl-(N-acetylglucosamine)-L-ala-D-glu-meso-2,6-diaminopimeloyl-D-ala-D-ala [cytosol] -> H+ [cytosol] + Three linked disacharide pentapeptide murein units (uncrosslinked, middle of chain) [periplasm] + Undecaprenyl diphosphate [cytosol]. Murein polymerizing transglycosylase 2 (three linked units), encoded by NP_bin_8_GM000298.
- Three linked disacharide pentapeptide murein units (uncrosslinked, middle of chain) -> 2 D-Alanine + Three disacharide linked murein units (pentapeptide crosslinked tetrapeptide (A2pm->D-ala) tetrapeptide corsslinked tetrapeptide (A2pm->D-ala)) (middle of chain) in the periplasm. Murein crosslinking transpeptidase 1A:(A2pm->D-ala) (periplasm), encoded by NP_bin_8_GM001131.
- H2O + Three disacharide linked murein units (pentapeptide crosslinked tetrapeptide (A2pm->D-ala) tetrapeptide corsslinked tetrapeptide (A2pm->D-ala)) (middle of chain) -> D-Alanine + Three disacharide linked murein units (tetrapeptide crosslinked tetrapeptide (A2pm->D-ala) & tetrapeptide corsslinked tetrapeptide (A2pm->D-ala)) (middle of chain) in the periplasm. Murein D,D-carboxypeptidase (murein5px4px4p) (periplasm) (EC 3.4.16.4), encoded by NP_bin_8_GM000523 or NP_bin_8_GM001165.

Genes: NP_bin_8_GM001131, NP_bin_8_GM000523, NP_bin_8_GM001165, NP_bin_8_GM000298, NP_bin_8_GM001123